One subsystem of AGORA2 Bacteroides vulgatus ERR1204045, a genome-scale metabolic model of Bacteroides vulgatus ERR1204045, version 2.01: 4 reactions.

reaction | equation | compartment | EC | gene rule | PMID
H+/K+ Gastric/Non-Gastric P-ATPase And ABC ATPase, periplasmatic | ATP [cytosol] + H2O [cytosol] + potassium [periplasm] -> ADP [cytosol] + H+ [periplasm] + potassium [cytosol] + phosphate [cytosol] | several | 3.6.3.10, 3.6.3.12 | - | -
Beta-2-1 fructan degradation, extracellular, periplasmatic | 2 H2O + Kestose (2 fru, 1 glc inulin-type fructo-oligosaccharide) -> 2 D-Fructose + D-glucose | periplasm | - | - | -
Beta-2-1 fructan degradation, extracellular, periplasmatic | 4 H2O + Kestopentaose (4 fru, 1 glc inulin-type fructo-oligosaccharide) -> 4 D-Fructose + D-glucose | periplasm | - | - | -
Beta-2-1 fructan degradation, extracellular, periplasmatic | 3 H2O + Kestotetraose (3 fru, 1 glc inulin-type fructo-oligosaccharide) -> 3 D-Fructose + D-glucose | periplasm | - | - | -

Subsystem: Drug metabolism